One subsystem of B_wexlerae (DriesClose/Validation-PaRMMoSaHN), a genome-scale metabolic model of an organism or community that the file does not name: 4 reactions and 3 genes.

1. N-Acetyl-D-glucosamine-6-phosphate amidohydrolase, EC 3.5.1.25, 3.5.1.80
   H2O + N-Acetyl-D-glucosamine 6-phosphate -> Acetate + D-Glucosamine phosphate  (cytosol)
   Genes: KMAKEL_06945 or KMAKEL_08510
   KEGG R02059; MetaNetX MNXR95528

2. N-Acetyl-D-galactosamine 6-phosphate amidohydrolase, EC 3.5.1.25, 3.5.1.80
   H2O + N-Acetyl-D-galactosamine 6-phosphate <-> Acetate + D-Galactosamine 6-phosphate  (cytosol)
   Genes: KMAKEL_06945 or KMAKEL_08510
   KEGG R05168; MetaNetX MNXR109369

3. D-glucosamine-6-phosphate aminohydrolase (ketol isomerizing), EC 3.5.99.6, 5.3.1.10
   H2O + D-Glucosamine phosphate -> NH3 + D-fructose-6-phosphate  (cytosol)
   Genes: KMAKEL_06950
   KEGG R00765; MetaNetX MNXR99905

4. D-glucosamine-6-phosphate aminohydrolase (ketol isomerizing), EC 3.5.99.6, 5.3.1.10
   H2O + D-Glucosamine phosphate -> NH3 + 6-O-phosphonato-beta-D-fructofuranose  (cytosol)
   Genes: KMAKEL_06950

Genes: KMAKEL_06950, KMAKEL_06945, KMAKEL_08510

Subsystem: N-acetylglucosamine degradation I